Pseudomonas_mandelii (AuReMe/HoloInteract): nicotine biosynthesis
Organism: Pseudomonas mandelii
3 reactions and 3 genes.

- L-aspartate + dioxygen => H+ + 2-iminosuccinate + hydrogen peroxide in the cytosol. L-aspartate oxidase, encoded by K3369_RS07990.
- 2-iminosuccinate + glycerone phosphate => quinolinate + 2 H2O + phosphate in the cytosol. quinolinate synthase NadA, encoded by K3369_RS24470.
- 5-phospho-α-D-ribose 1-diphosphate + quinolinate + 2 H+ => β-nicotinate D-ribonucleotide + diphosphate + CO2 in the cytosol. carboxylating nicotinate-nucleotide diphosphorylase, encoded by K3369_RS04945.